L_lactis_NZ9000 (DriesClose/Validation-PaRMMoSaHN): PWY-8443
Organism: an organism or community that the file does not name
3 reactions and 4 genes.

1. L-serine ammonia-lyase, EC 4.3.1.19, 4.2.1.16
   L-Serine => Pyruvate + NH3  (cytosol)
   Genes: KDHFCO_09000 and KDHFCO_09005
   KEGG R00220, R00223; MetaNetX MNXR104339

2. alanine racemase, EC 5.1.1.10, 5.1.1.1
   L-Alanine <=> D-Alanine  (cytosol)
   Genes: KDHFCO_08840
   KEGG R00401; MetaNetX MNXR95693

3. L-threonine ammonia-lyase (2-oxobutanoate-forming), EC 4.3.1.19, 4.2.1.16
   L-Threonine => NH3 + 2-Oxobutyrate  (cytosol)
   Genes: KDHFCO_06675
   KEGG R00996; MetaNetX MNXR104714

Genes: KDHFCO_09000, KDHFCO_09005, KDHFCO_08840, KDHFCO_06675